alpha-Linolenic acid metabolism in Nocardiopsis dassonvillei (strain ATCC 23218 / DSM 43111 / IMRU 509 / JCM 7437 / NCTC 10488)
Subsystem of Path2Models BMID000000141947, a genome-scale metabolic model of Nocardiopsis dassonvillei (strain ATCC 23218 / DSM 43111 / IMRU 509 / JCM 7437 / NCTC 10488). It holds 6 reactions and 2 genes.
The model assigns no subsystems; reactions are grouped by the KEGG pathway of their KEGG reaction, so a group may be only a fragment of its pathway. Arrows are two-way because the pipeline did not curate directions.

1. R07896, EC 1.3.3.6
   FADH2 + OPC4-trans-2-enoyl-CoA ⇌ OPC4-CoA + FAD  (intracellular)
   Genes: Ndas_3221

2. R07895, EC 2.3.1.16
   CoA + OPC6-3-ketoacyl-CoA ⇌ acetyl-CoA(4-) + OPC4-CoA  (intracellular)
   Genes: Ndas_2836

3. R07899, EC 2.3.1.16
   CoA + OPC4-3-ketoacyl-CoA ⇌ acetyl-CoA(4-) + jasmonoyl-CoA  (intracellular)
   Genes: Ndas_2836

4. R07891, EC 2.3.1.16
   CoA + OPC8-3-ketoacyl-CoA ⇌ acetyl-CoA(4-) + OPC6-CoA  (intracellular)
   Genes: Ndas_2836

5. R07892, EC 1.3.3.6
   FADH2 + OPC6-trans-2-enoyl-CoA ⇌ OPC6-CoA + FAD  (intracellular)
   Genes: Ndas_3221

6. R07888, EC 1.3.3.6
   FADH2 + OPC8-trans-2-enoyl-CoA ⇌ OPC8-CoA + FAD  (intracellular)
   Genes: Ndas_3221

Genes: Ndas_3221, Ndas_2836